One subsystem of Path2Models BMID000000142328, a genome-scale metabolic model of Neisseria meningitidis serogroup B (strain alpha710): 65 reactions and 46 genes.
The model assigns no subsystems; reactions are grouped by the KEGG pathway of their KEGG reaction, so a group may be only a fragment of its pathway. Arrows are two-way because the pipeline did not curate directions.

1. ATP:pyruvate 2-O-phosphotransferase, EC 2.7.1.40
   pyruvate + ATP <=> H(+) + ADP + phosphoenolpyruvate  (intracellular)
   Genes: NMBB_0098 or NMBB_1439 or NMBB_0688

2. GTP:pyruvate 2-O-phosphotransferase, EC 2.7.1.40
   H(+) + pyruvate + GTP <=> H(+) + GDP(2-) + phosphoenolpyruvate  (intracellular)
   Genes: NMBB_0098 or NMBB_1439

3. 2'-Deoxyguanosine 5'-diphosphate:oxidized-thioredoxin 2'-oxidoreductase, EC 1.17.4.1
   thioredoxin + GDP(2-) <=> thioredoxin disulfide + H2O + dGDP  (intracellular)
   Genes: NMBB_1415 or NMBB_1419

4. ATP:dGMP phosphotransferase, EC 2.7.4.12, 2.7.4.8
   dGDP + ADP <=> ATP + dGMP(2-)  (intracellular)
   Genes: NMBB_1906

5. 2'-Deoxyguanosine 5'-monophosphate phosphohydrolase, EC 3.1.3.2, 3.1.3.31, 3.1.3.5, 3.1.3.6, 3.6.1.11
   H2O + dGMP(2-) <=> 2'-deoxyguanosine + phosphate  (intracellular)
   Genes: NMBB_1061

6. ATP:deoxyguanosine 5'-phosphotransferase, EC 2.7.1.113, 2.7.1.74
   H(+) + dGMP(2-) + ADP <=> ATP + 2'-deoxyguanosine  (intracellular)
   Genes: NMBB_1061

7. 2'-Deoxyguanosine 5'-triphosphate diphosphohydrolase, EC 3.5.4.25, 3.6.1.-, 3.6.1.19, 3.6.1.23, 3.6.1.55, 3.6.1.56
   H2O + dGTP(3-) <=> H(+) + diphosphate(3-) + dGMP(2-)  (intracellular)
   Genes: NMBB_0714

8. 5-phosphoribosylamine:diphosphate phospho-alpha-D-ribosyltransferase (glutamate-amidating), EC 2.4.2.14
   H2O + L-glutamine zwitterion + 5-phosphoribosyl diphosphate <=> diphosphate(3-) + 5-phosphonato-D-ribosylaminium(1-) + L-glutamate  (intracellular)
   Genes: NMBB_0774

9. Xanthosine-5'-phosphate:L-glutamine amido-ligase (AMP-forming), EC 6.3.4.1, 6.3.5.2
   H2O + 5'-xanthylate(2-) + ATP + L-glutamine zwitterion <=> 2 H(+) + diphosphate(3-) + GMP(3-) + AMP + L-glutamate  (intracellular)
   Genes: NMBB_2190

10. 5'-Phosphoribosylformylglycinamide:L-glutamine amido-ligase (ADP-forming), EC 6.3.5.3
   H2O + ATP + L-glutamine zwitterion + N(2)-formyl-N(1)-(5-phospho-D-ribosyl)glycinamide(2-) <=> H(+) + 2-(Formamido)-N1-(5-prime-phosphoribosyl)acetamidine + ADP + L-glutamate + phosphate  (intracellular)
   Genes: NMBB_2293

11. 2-(Formamido)-N1-(5-phosphoribosyl)acetamidine cyclo-ligase (ADP-forming), EC 6.3.3.1
   H(+) + ATP + 2-(Formamido)-N1-(5-prime-phosphoribosyl)acetamidine <=> H(+) + 5-amino-1-(5-phosphonato-D-ribosyl)imidazol-3-ium + ADP + phosphate  (intracellular)
   Genes: NMBB_1339

12. 5-amino-1-(5-phospho-D-ribosyl)imidazole:carbon-dioxide ligase (ADP-forming), EC 6.3.4.18
   2 H(+) + 5-carboxylatoamino-1-(5-O-phosphonato-D-ribosyl)imidazole(3-) + ADP + phosphate <=> ATP + 5-amino-1-(5-phosphonato-D-ribosyl)imidazol-3-ium + bicarbonate  (intracellular)
   Genes: NMBB_1177

13. Xanthosine-5'-phosphate:ammonia ligase (AMP-forming), EC 6.3.4.1, 6.3.5.2
   2 H(+) + diphosphate(3-) + GMP(3-) + AMP <=> NH4(+) + 5'-xanthylate(2-) + ATP  (intracellular)
   Genes: NMBB_2190

14. IMP:NAD+ oxidoreductase, EC 1.1.1.205
   H(+) + NADH(2-) + 5'-xanthylate(2-) <=> IMP(2-) + H2O + NAD(+)  (intracellular)
   Genes: NMBB_1290

15. IMP:L-aspartate ligase (GDP-forming), EC 6.3.4.4
   H(+) + IMP(2-) + L-aspartate(1-) + GTP <=> 2 H(+) + GDP(2-) + N(6)-(1,2-dicarboxylatoethyl)-AMP(4-) + phosphate  (intracellular)
   Genes: NMBB_0921

16. N6-(1,2-dicarboxyethyl)AMP AMP-lyase (fumarate-forming), EC 4.3.2.2
   AMP + fumarate(2-) <=> N(6)-(1,2-dicarboxylatoethyl)-AMP(4-)  (intracellular)
   Genes: NMBB_0314

17. ATP:GMP phosphotransferase, EC 2.7.4.8
   H(+) + GMP(3-) + ATP <=> GDP(2-) + ADP  (intracellular)
   Genes: NMBB_1906

18. polyribonucleotide:phosphate guanylyltransferase, EC 2.7.7.8
   A 3'-phosphopolynucleotide + phosphate <=> GDP(2-) + A 3'-phosphopolynucleotide  (intracellular)
   Genes: NMBB_0855

19. polyribonucleotide:phosphate adenylyltransferase, EC 2.7.7.8
   A 3'-phosphopolynucleotide + phosphate <=> A 3'-phosphopolynucleotide + ADP  (intracellular)
   Genes: NMBB_0855

20. ATP:polynucleotide adenylyltransferase, EC 2.7.7.19, 2.7.7.48, 2.7.7.6
   ATP + A 3'-phosphopolynucleotide <=> diphosphate(3-) + A 3'-phosphopolynucleotide  (intracellular)
   Genes: NMBB_0136 or NMBB_0138 or NMBB_0171 or NMBB_1905

21. GTP:RNA guanylyltransferase (DNA-directed), EC 2.7.7.48, 2.7.7.6
   A 3'-phosphopolynucleotide + GTP <=> diphosphate(3-) + A 3'-phosphopolynucleotide  (intracellular)
   Genes: NMBB_0136 or NMBB_0138 or NMBB_0171 or NMBB_1905

22. Deoxyadenosine 5'-triphosphate:DNA deoxynucleotidyltransferase (DNA-directed), EC 2.7.7.7
   diphosphate(3-) + DNA <=> dATP + DNA  (intracellular)
   Genes: NMBB_0797 or NMBB_0869 or NMBB_1102 or NMBB_1603 or NMBB_1740 or NMBB_1797 or NMBB_2088 or NMBB_2169 or NMBB_2271

23. ATP:dADP phosphotransferase, EC 2.7.4.6
   ATP + dADP <=> dATP + ADP  (intracellular)
   Genes: NMBB_1439 or NMBB_0098

24. dATP:pyruvate 2-O-phosphotransferase, EC 2.7.1.40
   pyruvate + dATP <=> H(+) + dADP + phosphoenolpyruvate  (intracellular)
   Genes: NMBB_0098 or NMBB_1439

25. 2'-Deoxyadenosine 5'-diphosphate:oxidized-thioredoxin 2'-oxidoreductase, EC 1.17.4.1
   thioredoxin + ADP <=> thioredoxin disulfide + H2O + dADP  (intracellular)
   Genes: NMBB_1415 or NMBB_1419

26. ATP:dAMP phosphotransferase, EC 2.7.4.11, 2.7.4.3
   dADP + ADP <=> ATP + dAMP  (intracellular)
   Genes: NMBB_0923

27. 2'-Deoxyadenosine 5'-monophosphate phosphohydrolase, EC 3.1.3.5
   H2O + dAMP <=> 2'-deoxyadenosine + phosphate  (intracellular)
   Genes: NMBB_1061

28. ATP:deoxyadenosine 5'-phosphotransferase, EC 2.7.1.74, 2.7.1.76
   H(+) + dAMP + ADP <=> ATP + 2'-deoxyadenosine  (intracellular)
   Genes: NMBB_1061

29. dGTP:pyruvate 2-O-phosphotransferase, EC 2.7.1.40
   pyruvate + dGTP(3-) <=> H(+) + dGDP + phosphoenolpyruvate  (intracellular)
   Genes: NMBB_0098 or NMBB_1439

30. ATP:dGDP phosphotransferase, EC 2.7.4.6
   H(+) + ATP + dGDP <=> dGTP(3-) + ADP  (intracellular)
   Genes: NMBB_1439 or NMBB_0098

31. Deoxyguanosine 5'-triphosphate:DNA deoxynucleotidyltransferase (DNA-directed), EC 2.7.7.7
   diphosphate(3-) + DNA <=> dGTP(3-) + DNA  (intracellular)
   Genes: NMBB_0797 or NMBB_0869 or NMBB_1102 or NMBB_1603 or NMBB_1740 or NMBB_1797 or NMBB_2088 or NMBB_2169 or NMBB_2271

32. AMP:diphosphate phospho-D-ribosyltransferase, EC 2.4.2.7, 2.4.2.8
   adenine + 5-phosphoribosyl diphosphate <=> diphosphate(3-) + AMP  (intracellular)
   Genes: NMBB_1907

33. IMP:diphosphate phospho-D-ribosyltransferase, EC 2.4.2.8
   hypoxanthine + 5-phosphoribosyl diphosphate <=> diphosphate(3-) + IMP(2-)  (intracellular)
   Genes: NMBB_2352

34. Inosine 5'-monophosphate phosphohydrolase, EC 3.1.3.1, 3.1.3.31, 3.1.3.5
   inosine + phosphate <=> IMP(2-) + H2O  (intracellular)
   Genes: NMBB_1061

35. Inosine 5'-triphosphate pyrophosphohydrolase, EC 3.6.1.-, 3.6.1.19, 3.6.1.8
   H2O + ITP(3-) <=> H(+) + diphosphate(3-) + IMP(2-)  (intracellular)
   Genes: NMBB_0714

36. IMP 1,2-hydrolase (decyclizing), EC 2.1.2.3, 3.5.4.10
   IMP(2-) + H2O <=> 5-formamido-1-(5-phospho-D-ribosyl)imidazole-4-carboxamide(2-)  (intracellular)
   Genes: NMBB_1641

37. 10-Formyltetrahydrofolate:5'-phosphoribosyl-5-amino-4-imidazolecarboxamide formyltransferase, EC 2.1.2.3
   10-formyltetrahydrofolate(2-) + 5-amino-1-(5-phospho-D-ribosyl)imidazole-4-carboxamide(2-) <=> 5-formamido-1-(5-phospho-D-ribosyl)imidazole-4-carboxamide(2-) + (6S)-5,6,7,8-tetrahydrofolate  (intracellular)
   Genes: NMBB_1641 or NMBB_1795 or NMBB_2102

38. 5-formaminoimidazole-4-carboxamide-1-beta-D-ribofuranosyl 5'-monophosphate synthetase, EC 6.3.4.-
   ATP + 5-amino-1-(5-phospho-D-ribosyl)imidazole-4-carboxamide(2-) + formate <=> 5-formamido-1-(5-phospho-D-ribosyl)imidazole-4-carboxamide(2-) + ADP + phosphate  (intracellular)
   Genes: NMBB_1641

39. 10-Formyltetrahydrofolate:5'-phosphoribosylglycinamide formyltransferase, EC 2.1.2.2
   H(+) + N(2)-formyl-N(1)-(5-phospho-D-ribosyl)glycinamide(2-) + (6S)-5,6,7,8-tetrahydrofolate <=> 10-formyltetrahydrofolate(2-) + N(1)-(5-phospho-D-ribosyl)glycinamide(1-)  (intracellular)
   Genes: NMBB_1795 or NMBB_1641 or NMBB_2102

40. 5-Phospho-D-ribosylamine:glycine ligase (ADP-forming), EC 6.3.4.13
   H(+) + N(1)-(5-phospho-D-ribosyl)glycinamide(1-) + ADP + phosphate <=> glycine + ATP + 5-phosphonato-D-ribosylaminium(1-)  (intracellular)
   Genes: NMBB_2450

41. 5'-Inosinate phosphoribohydrolase, EC 3.2.2.12
   hypoxanthine + D-ribose 5-phosphate <=> IMP(2-) + H2O  (intracellular)
   Genes: NMBB_2352

42. XMP:pyrophosphate phosphoribosyltransferase, EC 2.4.2.22, 2.4.2.8
   9H-xanthine + 5-phosphoribosyl diphosphate <=> diphosphate(3-) + 5'-xanthylate(2-)  (intracellular)
   Genes: NMBB_2352

43. GMP:diphosphate 5-phospho-alpha-D-ribosyltransferase, EC 2.4.2.22, 2.4.2.7, 2.4.2.8
   guanine + 5-phosphoribosyl diphosphate <=> diphosphate(3-) + GMP(3-)  (intracellular)
   Genes: NMBB_2352 or NMBB_1907

44. Guanosine 5'-monophosphate phosphohydrolase, EC 3.1.3.1, 3.1.3.2, 3.1.3.25, 3.1.3.31, 3.1.3.5, 3.1.3.6, 3.6.1.11
   guanosine + phosphate <=> GMP(3-) + H2O  (intracellular)
   Genes: NMBB_1061

45. GTP diphosphohydrolase (diphosphate-forming), EC 3.5.4.25, 3.6.1.19, 3.6.1.55, 3.6.1.8, 3.6.1.9
   H2O + GTP <=> H(+) + diphosphate(3-) + GMP(3-)  (intracellular)
   Genes: NMBB_0714

46. ATP:sulfate adenylyltransferase, EC 2.7.7.4
   H(+) + ATP + sulfate <=> diphosphate(3-) + adenosine 5'-phosphosulfate  (intracellular)
   Genes: NMBB_1279 or NMBB_1280

47. XTP pyrophosphohydrolase, EC 3.6.1.-, 3.6.1.19
   H(+) + diphosphate(3-) + 5'-xanthylate(2-) <=> XTP(3-) + H2O  (intracellular)
   Genes: NMBB_0714

48. 2'-Deoxyinosine-5'-triphosphate pyrophosphohydrolase, EC 3.6.1.-, 3.6.1.19
   dITP + H2O <=> H(+) + diphosphate(3-) + dIMP  (intracellular)
   Genes: NMBB_0714

49. 1-(5'-Phosphoribosyl)-5-amino-4-imidazolecarboxamide:pyrophosphate phosphoribosyltransferase, EC 2.4.2.7
   5-phosphoribosyl diphosphate + 5-amino-4-imidazolecarboxyamide <=> diphosphate(3-) + 5-amino-1-(5-phospho-D-ribosyl)imidazole-4-carboxamide(2-)  (intracellular)
   Genes: NMBB_1907

50. 1-(5'-Phosphoribosyl)-5-amino-4-(N-succinocarboxamide)-imidazole AMP-lyase, EC 4.3.2.2
   (2S)-2-[5-amino-1-(5-O-phosphonato-beta-D-ribosyl)imidazole-4-carboxamido]succinate <=> 5-amino-1-(5-phospho-D-ribosyl)imidazole-4-carboxamide(2-) + fumarate(2-)  (intracellular)
   Genes: NMBB_0314

51. Xanthosine 5'-phosphate phosphohydrolase, EC 3.1.3.5
   H2O + 5'-xanthylate(2-) <=> xanthosine + phosphate  (intracellular)
   Genes: NMBB_1061

52. ATP:GDP phosphotransferase, EC 2.7.4.6, 2.7.4.8
   H(+) + GTP + ADP <=> ATP + GDP(2-)  (intracellular)
   Genes: NMBB_1439 or NMBB_0098

53. ATP:D-ribose-5-phosphate diphosphotransferase, EC 2.7.6.1
   H(+) + AMP + 5-phosphoribosyl diphosphate <=> ATP + D-ribose 5-phosphate  (intracellular)
   Genes: NMBB_0977

54. D-Ribose 1,5-phosphomutase, EC 5.4.2.2, 5.4.2.7
   alpha-D-ribose 1-phosphate(2-) <=> D-ribose 5-phosphate  (intracellular)
   Genes: NMBB_0894

55. ADP-ribose ribophosphohydrolase, EC 3.6.1.-, 3.6.1.13, 3.6.1.21, 3.6.1.53
   H2O + ADP-D-ribose <=> 2 H(+) + AMP + D-ribose 5-phosphate  (intracellular)
   Genes: NMBB_1193

56. 1-(5-Phosphoribosyl)-5-amino-4-carboxyimidazole:L-aspartate ligase (ADP-forming), EC 6.3.2.6
   H(+) + (2S)-2-[5-amino-1-(5-O-phosphonato-beta-D-ribosyl)imidazole-4-carboxamido]succinate + ADP + phosphate <=> ATP + L-aspartate(1-) + 5-amino-1-(5-phosphonato-D-ribosyl)imidazole-4-carboxylate  (intracellular)
   Genes: NMBB_0854

57. 5-carboxyamino-1-(5-phospho-D-ribosyl)imidazole carboxymutase, EC 5.4.99.18
   5-amino-1-(5-phosphonato-D-ribosyl)imidazole-4-carboxylate <=> 5-carboxylatoamino-1-(5-O-phosphonato-D-ribosyl)imidazole(3-)  (intracellular)
   Genes: NMBB_1598

58. ATP:ADP phosphatransferase, EC 2.4.2.12, 2.7.4.6, 3.6.4.10
   ATP + ADP <=> ATP + ADP  (intracellular)
   Genes: NMBB_1439 or NMBB_0098

59. ATP:AMP phosphotransferase, EC 2.7.4.3
   AMP + ATP <=> 2 ADP  (intracellular)
   Genes: NMBB_0923

60. ATP:IDP phosphotransferase, EC 2.7.4.6
   H(+) + ATP + IDP <=> ITP(3-) + ADP  (intracellular)
   Genes: NMBB_1439

61. guanosine 3'-diphosphate 5'-triphosphate 5'-phosphohydrolase, EC 3.6.1.11, 3.6.1.40
   2 H(+) + guanosine 3',5'-bis(diphosphate) + phosphate <=> H(+) + guanosine 3'-diphosphate 5'-triphosphate + H2O  (intracellular)
   Genes: NMBB_1078

62. ATP:GTP 3'-diphosphotransferase, EC 2.7.6.5
   H(+) + AMP + guanosine 3'-diphosphate 5'-triphosphate <=> ATP + GTP  (intracellular)
   Genes: NMBB_1986

63. ATP:dIDP phosphotransferase, EC 2.7.4.6
   dIDP + ATP <=> dITP + ADP  (intracellular)
   Genes: NMBB_1439

64. ATP:adenosine 5'-phosphotransferase, EC 2.7.1.20, 2.7.1.74
   H(+) + AMP + ADP <=> adenosine + ATP  (intracellular)
   Genes: NMBB_1061

65. Adenosine 5'-monophosphate phosphohydrolase, EC 3.1.3.1, 3.1.3.2, 3.1.3.31, 3.1.3.5, 3.1.3.6, 3.6.1.11, 3.6.1.5, 3.6.1.9
   adenosine + phosphate <=> AMP + H2O  (intracellular)
   Genes: NMBB_1061

Subsystem: Purine metabolism